# Cardiolipin Biosynthesis CL(10:0/14:0/22:0/23:0) (SMP0177587, PW179279)

Organism: Homo sapiens
Category: Metabolic

## Description
Cardiolipin (CL) is an important component of the inner mitochondrial membrane where it constitutes about 20% of the total lipid composition. It is essential for the optimal function of numerous enzymes that are involved in mitochondrial energy metabolism (Wikipedia). Cardiolipin biosynthesis occurs mainly in the mitochondria, but there also exists an alternative synthesis route for CDP-diacylglycerol that takes place in the endoplasmic reticulum. This second route may supplement this pathway. All membrane-localized enzymes are coloured dark green in the image. First, dihydroxyacetone phosphate (or glycerone phosphate) from glycolysis is used by the cytosolic enzyme glycerol-3-phosphate dehydrogenase [NAD(+)] to synthesize sn-glycerol 3-phosphate. Second, the mitochondrial outer membrane enzyme glycerol-3-phosphate acyltransferase esterifies an acyl-group to the sn-1 position of sn-glycerol 3-phosphate to form 1-acyl-sn-glycerol 3-phosphate (lysophosphatidic acid or LPA). Third, the enzyme 1-acyl-sn-glycerol-3-phosphate acyltransferase converts LPA into phosphatidic acid (PA or 1,2-diacyl-sn-glycerol 3-phosphate) by esterifying an acyl-group to the sn-2 position of the glycerol backbone. PA is then transferred to the inner mitochondrial membrane to continue cardiolipin synthesis. Fourth, magnesium-dependent phosphatidate cytidylyltransferase catalyzes the conversion of PA into CDP-diacylglycerol. Fifth, CDP-diacylglycerol--glycerol-3-phosphate 3-phosphatidyltransferase synthesizes phosphatidylglycerophosphate (PGP). Sixth, phosphatidylglycerophosphatase and protein-tyrosine phosphatase dephosphorylates PGP to form phosphatidylglycerol (PG). Last, cardiolipin synthase catalyzes the synthesis of cardiolipin by transferring a phosphatidyl group from a second CDP-diacylglycerol to PG. It requires a divalent metal cation cofactor.

## References
PMID 16678169, PMID 21173190, PMID 22409430, PMID 18238778, PMID 24549054, PMID 7772607, PMID 14702039, PMID 17974005